Rhizobium leguminosarum bv. viciae 3841 (ModelSEED/ProjectNotebooks): Carotenoid biosynthesis
Organism: Rhizobium johnstonii 3841
3 reactions and 1 gene.
The model file names no subsystems; reactions are grouped by the subsystem or pathway that their identifiers have in BiGG, VMH, KEGG or MetaCyc, so a group may be only a fragment of its pathway.

- 2 Geranylgeranyl diphosphate => PPi + Prephytoene diphosphate in the cytosol. Geranylgeranyl-diphosphate:geranylgeranyl-diphosphate (EC 2.5.1.32, 2.5.1.99), encoded by peg_2141.
- Prephytoene diphosphate => 15-cis-Phytoene + PPi in the cytosol. prephytoene diphosphate:geranylgeranyl-diphosphate (EC 2.5.1.32), encoded by peg_2141.
- Prephytoene diphosphate => Phytoene + PPi in the cytosol. prephytoene diphosphate:geranylgeranyl-diphosphate (EC 2.5.1.32), encoded by peg_2141.